Organism: Bos taurus
Category: Metabolic
Propagated by homology from PW023669

## Summary
A triglyceride (TG, triacylglycerol, TAG, or triacylglyceride) is an ester derived from glycerol and three fatty acids. Triglycerides are the main constituents of body fat in humans and other animals, as well as vegetable fat. They are also present in the blood to enable the bidirectional transference of adipose fat and blood glucose from the liver, and are a major component of human skin oils. (Wikipedia) De novo biosynthesis of triglycerides is also known as the phosphatidic acid pathway, and it is mainly associated with the liver and adipose tissue. All membrane-localized enzymes are coloured dark green in the image. First, dihydroxyacetone phosphate (or glycerone phosphate) from glycolysis is used by the cytosolic enzyme glycerol-3-phosphate dehydrogenase [NAD(+)] to synthesize sn-glycerol 3-phosphate. Second, the mitochondrial outer membrane enzyme glycerol-3-phosphate acyltransferase esterifies an acyl-group to the sn-1 position of sn-glycerol 3-phosphate to form 1-acyl-sn-glycerol 3-phosphate (lysophosphatidic acid or LPA). The next three steps are localized to the endoplasmic reticulum membrane. The enzyme 1-acyl-sn-glycerol-3-phosphate acyltransferase converts LPA into phosphatidic acid (1,2-diacyl-sn-glycerol 3-phosphate) by esterifying an acyl-group to the sn-2 position of the glycerol backbone. Next, magnesium-dependent phosphatidate phosphatase catalyzes the conversion of phosphatidic acid into diacylglycerol. Last, the enzyme diacylglycerol O-acyltransferase synthesizes triacylglycerol from diacylglycerol and a fatty acyl-CoA.

## Proteins
Glycerol-3-phosphate dehydrogenase [NAD(+)], cytoplasmic (GPD1, Q5EA88)

## Metabolites
Coenzyme A; DG(20:1(11Z)/24:1(15Z)/0:0); Dihydroxyacetone phosphate; Docosadienoyl-CoA; Glycerol 3-phosphate; Gondoyl-CoA; Hydrogen Ion; LysoPA(20:1(11Z)/0:0); NAD; NADH; Nervonoyl-CoA; PA(20:1(11Z)/24:1(15Z)); Phosphate; TG(20:1(11Z)/24:1(15Z)/22:2(13Z,16Z)); Water

## Reactions among these elements
1. Dihydroxyacetone phosphate + NADH => Glycerol 3-phosphate + NAD; enzyme: Glycerol-3-phosphate dehydrogenase [NAD(+)], cytoplasmic (GPD1)
2. Gondoyl-CoA + Glycerol 3-phosphate => Coenzyme A + LysoPA(20:1(11Z)/0:0); enzyme: Glycerol-3-phosphate acyltransferase (GNPAT)
3. LysoPA(20:1(11Z)/0:0) + Nervonoyl-CoA => Coenzyme A + PA(20:1(11Z)/24:1(15Z)); enzyme: 1-Acyl-sn-glycerol-3-phosphate acyltransferase (AGPAT1)
4. PA(20:1(11Z)/24:1(15Z)) + Water => DG(20:1(11Z)/24:1(15Z)/0:0) + Phosphate; enzyme: Phosphatidate phosphatase
5. DG(20:1(11Z)/24:1(15Z)/0:0) + Docosadienoyl-CoA => TG(20:1(11Z)/24:1(15Z)/22:2(13Z,16Z)) + Coenzyme A; enzyme: Diacylglycerol O-acyltransferase

Pathway: De Novo Triacylglycerol Biosynthesis TG(20:1(11Z)/24:1(15Z)/22:2(13Z,16Z)) (PW157114)